Phenylalanine metabolism in Vibrio tubiashii ATCC 19109
Subsystem of KBase model GCF_000772105.1, a genome-scale metabolic model of Vibrio tubiashii ATCC 19109. It holds 6 reactions and 9 genes.
The model file names no subsystems; reactions are grouped by the subsystem or pathway that their identifiers have in BiGG, VMH, KEGG or MetaCyc, so a group may be only a fragment of its pathway.

1. acetaldehyde:NAD+ oxidoreductase (CoA-acetylating), EC 1.2.1.10
   NAD + CoA + Acetaldehyde <-> NADH + Acetyl-CoA + H+  (cytosol)
   Genes: adhE [IX91_RS10405]

2. L-Phenylalanine,tetrahydrobiopterin:oxygen oxidoreductase (4-hydroxylating), EC 1.14.16.1
   O2 + L-Phenylalanine + Tetrahydrobiopterin -> H2O + L-Tyrosine + Dihydrobiopterin  (cytosol)
   Genes: phhA [IX91_RS17770]

3. (S)-3-hydroxyacyl-CoA:NAD+ oxidoreductase, EC 1.1.1.157, 1.1.1.35
   NAD + 4 H+ + (3S)-3-Hydroxyadipyl-CoA <-> NADH + 3-Oxoadipyl-CoA  (cytosol)
   Genes: IX91_RS20365 and fadB [IX91_RS15020] and IX91_RS20370 and fadJ [IX91_RS04720]

4. 2-oxopent-4-enoate hydratase, EC 4.2.1.80
   H2O + Oxopent-4-enoate -> 4-Hydroxy-2-oxovalerate  (cytosol)
   Genes: IX91_RS21925

5. L-Phenylalanine:2-oxoglutarate aminotransferase, EC 2.6.1.1, 2.6.1.5, 2.6.1.57
   2-Oxoglutarate + L-Phenylalanine <-> L-Glutamate + Phenylpyruvate  (cytosol)
   Genes: hisC [IX91_RS22055] and hisC [IX91_RS05810]

6. Phenylpyruvate:oxygen oxidoreductase (hydroxylating,decarboxylating), EC 1.13.11.27
   O2 + Phenylpyruvate -> CO2 + 2-Hydroxyphenylacetate  (cytosol)
   Genes: hppD [IX91_RS06590]